Membrane Lipid Metabolism in Staphylococcus lentus F1142
Subsystem of EMBL GEMs Staphylococcus lentus F1142, a genome-scale metabolic model of Staphylococcus lentus F1142. It holds 36 reactions and 18 genes.
The model file names no subsystems; reactions are grouped by the subsystem or pathway that their identifiers have in BiGG, VMH, KEGG or MetaCyc, so a group may be only a fragment of its pathway.

1. Acetyl-CoA C-acyltransferase (decanoyl-CoA) (r) (ACACT5r), EC 2.3.1.9
   3-Oxododecanoyl-CoA + CoA -> Acetyl-CoA + Decanoyl-CoA (n-C10:0CoA)  (cytosol)
   Genes: WP_016999626.1 or WP_017000998.1

2. Acetyl-CoA C-acetyltransferase (ACACT1r), EC 2.3.1.9
   2 Acetyl-CoA <-> Acetoacetyl-CoA + CoA  (cytosol)
   Genes: WP_016998934.1 or WP_016999626.1 or WP_017000998.1

3. 3-hydroxyacyl-CoA dehydrogenase (acetoacetyl-CoA) (HACD1), EC 1.1.1.35
   Acetoacetyl-CoA + H+ + NADH <-> (S)-3-Hydroxybutanoyl-CoA + NAD+  (cytosol)
   Genes: WP_017000825.1 or WP_017000996.1

4. 3-hydroxyacyl-CoA dehydratase (3-hydroxybutanoyl-CoA) (ECOAH1), EC 4.2.1.55
   (S)-3-Hydroxybutanoyl-CoA <-> Crotonoyl-CoA + H2O  (cytosol)
   Genes: WP_017000996.1

5. Acyl-CoA dehydrogenase (butanoyl-CoA) (ACOAD1f), EC 1.3.99.3
   Butanoyl-CoA + FAD <-> Crotonoyl-CoA + FADH2  (cytosol)

6. Acetyl-CoA C-acyltransferase (butanoyl-CoA) (r) (ACACT2r), EC 2.3.1.9
   Acetyl-CoA + Butanoyl-CoA <-> 3-Oxohexanoyl-CoA + CoA  (cytosol)
   Genes: WP_016998934.1 or WP_016999626.1 or WP_017000998.1

7. 3-hydroxyacyl-CoA dehydrogenase (3-oxohexanoyl-CoA) (HACD2), EC 1.1.1.35
   3-Oxohexanoyl-CoA + H+ + NADH <-> (S)-3-Hydroxyhexanoyl-CoA + NAD+  (cytosol)
   Genes: WP_017000825.1 or WP_017000996.1

8. 3-hydroxyacyl-CoA dehydratase (3-hydroxyhexanoyl-CoA) (ECOAH2), EC 4.2.1.74
   (S)-3-Hydroxyhexanoyl-CoA <-> H2O + Trans-Hex-2-enoyl-CoA  (cytosol)
   Genes: WP_017000522.1 or WP_017000996.1

9. Acyl-CoA dehydrogenase (hexanoyl-CoA) (ACOAD2f), EC 1.3.99.3
   FAD + Hexanoyl-CoA (n-C6:0CoA) <-> FADH2 + Trans-Hex-2-enoyl-CoA  (cytosol)

10. Acetyl-CoA C-acyltransferase (hexanoyl-CoA) (r) (ACACT3r), EC 2.3.1.9
   Acetyl-CoA + Hexanoyl-CoA (n-C6:0CoA) <-> 3-Oxooctanoyl-CoA + CoA  (cytosol)
   Genes: WP_016999626.1 or WP_017000998.1

11. 3-hydroxyacyl-CoA dehydrogenase (3-oxooctanoyl-CoA) (HACD3), EC 1.1.1.35
   3-Oxooctanoyl-CoA + H+ + NADH <-> (S)-3-Hydroxyoctanoyl-CoA + NAD+  (cytosol)
   Genes: WP_017000825.1 or WP_017000996.1

12. 3-hydroxyacyl-CoA dehydratase (3-hydroxyoctanoyl-CoA) (ECOAH3), EC 4.2.1.74
   (S)-3-Hydroxyoctanoyl-CoA <-> H2O + Trans-Oct-2-enoyl-CoA  (cytosol)
   Genes: WP_017000522.1 or WP_017000996.1

13. Acyl-CoA dehydrogenase (octanoyl-CoA) (ACOAD3f), EC 1.3.99.3
   FAD + Octanoyl-CoA (n-C8:0CoA) <-> FADH2 + Trans-Oct-2-enoyl-CoA  (cytosol)

14. Acetyl-CoA C-acyltransferase (octanoyl-CoA) (r) (ACACT4r), EC 2.3.1.9
   Acetyl-CoA + Octanoyl-CoA (n-C8:0CoA) <-> 3-Oxodecanoyl-CoA + CoA  (cytosol)
   Genes: WP_016999626.1 or WP_017000998.1

15. 3-hydroxyacyl-CoA dehydrogenase (3-oxodecanoyl-CoA) (HACD4), EC 1.1.1.35
   3-Oxodecanoyl-CoA + H+ + NADH <-> (S)-3-Hydroxydecanoyl-CoA + NAD+  (cytosol)
   Genes: WP_017000825.1 or WP_017000996.1

16. 3-hydroxyacyl-CoA dehydratase (3-hydroxydecanoyl-CoA) (ECOAH4), EC 4.2.1.74
   (S)-3-Hydroxydecanoyl-CoA <-> Trans-Dec-2-enoyl-CoA + H2O  (cytosol)
   Genes: WP_017000522.1 or WP_017000996.1

17. Acyl-CoA dehydrogenase (decanoyl-CoA) (ACOAD4f), EC 1.3.99.3
   Decanoyl-CoA (n-C10:0CoA) + FAD <-> Trans-Dec-2-enoyl-CoA + FADH2  (cytosol)

18. Acetyl-CoA C-acyltransferase (dodecanoyl-CoA) (r) (ACACT6r), EC 2.3.1.9
   Acetyl-CoA + Dodecanoyl-CoA (n-C12:0CoA) <-> 3-Oxotetradecanoyl-CoA + CoA  (cytosol)
   Genes: WP_016999626.1 or WP_017000998.1

19. 3-hydroxyacyl-CoA dehydrogenase (3-oxotetradecanoyl-CoA) (HACD6), EC 1.1.1.35
   3-Oxotetradecanoyl-CoA + H+ + NADH <-> (S)-3-Hydroxytetradecanoyl-CoA + NAD+  (cytosol)
   Genes: WP_017000825.1 or WP_017000996.1

20. 3-hydroxyacyl-CoA dehydratase (3-hydroxytetradecanoyl-CoA) (ECOAH6), EC 4.2.1.74
   (S)-3-Hydroxytetradecanoyl-CoA <-> H2O + Trans-Tetradec-2-enoyl-CoA  (cytosol)
   Genes: WP_017000522.1 or WP_017000996.1

21. Acyl-CoA dehydrogenase (tetradecanoyl-CoA) (ACOAD6f), EC 1.3.99.3
   FAD + Tetradecanoyl-CoA (n-C14:0CoA) <-> FADH2 + Trans-Tetradec-2-enoyl-CoA  (cytosol)

22. Acetyl-CoA C-acyltransferase (tetradecanoyl-CoA) (r) (ACACT7r), EC 2.3.1.9
   Acetyl-CoA + Tetradecanoyl-CoA (n-C14:0CoA) <-> 3-Oxohexadecanoyl-CoA + CoA  (cytosol)
   Genes: WP_016999626.1 or WP_017000998.1

23. 3-hydroxyacyl-CoA dehydrogenase (3-oxohexadecanoyl-CoA) (HACD7), EC 1.1.1.35
   3-Oxohexadecanoyl-CoA + H+ + NADH <-> (S)-3-Hydroxyhexadecanoyl-CoA + NAD+  (cytosol)
   Genes: WP_017000825.1 or WP_017000996.1

24. 3-hydroxyacyl-CoA dehydratase (3-hydroxyhexadecanoyl-CoA) (ECOAH7), EC 4.2.1.74
   (S)-3-Hydroxyhexadecanoyl-CoA <-> H2O + Trans-Hexadec-2-enoyl-CoA  (cytosol)
   Genes: WP_017000522.1 or WP_017000996.1

25. Acetyl-CoA carboxylase (ACCOAC), EC 6.4.1.2
   Acetyl-CoA + ATP + Bicarbonate -> ADP + H+ + Malonyl-CoA + Phosphate  (cytosol)
   Genes: (WP_016998527.1 and WP_016998529.1 and accD [WP_017000649_1] and accA [WP_017000650_1]) or (WP_016998527.1 and accC [WP_017000254_1] and accD [WP_017000649_1] and accA [WP_017000650_1]) or (WP_016998529.1 and accB [WP_017000253_1] and accD [WP_017000649_1] and accA [WP_017000650_1]) or (accB [WP_017000253_1] and accC [WP_017000254_1] and accD [WP_017000649_1] and accA [WP_017000650_1])

26. Malonyl-CoA-ACP transacylase (MCOATA), EC 2.3.1.86
   Acyl carrier protein + Malonyl-CoA <-> CoA + Malonyl-[acyl-carrier protein]  (cytosol)
   Genes: WP_017000115.1

27. Fatty acid biosynthesis (n-C12:0) (C120SN)
   Acetoacetyl-ACP + 14 H+ + 4 Malonyl-[acyl-carrier protein] + 10 NADPH -> 4 Acyl carrier protein + 4 CO2 + Dodecanoyl-ACP (n-C12:0ACP) + 5 H2O + 10 NADP+  (cytosol)

28. Acetyl-CoA ACP transacylase (ACOATA), EC 2.3.1.86
   Acyl carrier protein + Acetyl-CoA <-> Acetyl-ACP + CoA  (cytosol)
   Genes: WP_016999322.1

29. Beta-ketoacyl-ACP synthase (KAS14), EC 2.3.1.86
   Acetyl-ACP + H+ + Malonyl-[acyl-carrier protein] -> Acyl carrier protein + Acetoacetyl-ACP + CO2  (cytosol)
   Genes: WP_016999322.1 and WP_016999323.1

30. 3-hydroxy-myristoyl-ACP synthesis (KAS16)
   Dodecanoyl-ACP (n-C12:0ACP) + 2 H+ + Malonyl-[acyl-carrier protein] + NADPH -> (R)-3-Hydroxytetradecanoyl-[acyl-carrier protein] + Acyl carrier protein + CO2 + NADP+  (cytosol)
   Genes: (WP_016999322.1 and WP_016999323.1 and ACNMOQ_RS11960 [WP_017000000_1]) or (WP_016999322.1 and WP_016999323.1 and WP_017000114.1) or (WP_016999322.1 and WP_016999323.1 and WP_017001033.1)

31. Beta-ketoacyl-ACP synthase (2) (KAS15), EC 2.3.1.180
   Acetyl-CoA + H+ + Malonyl-[acyl-carrier protein] -> Acetoacetyl-ACP + CO2 + CoA  (cytosol)
   Genes: WP_016999322.1 and WP_016999323.1

32. Malonyl-ACP decarboxylase (MACPD), EC 4.1.1.87
   H+ + Malonyl-[acyl-carrier protein] -> Acetyl-ACP + CO2  (cytosol)
   Genes: WP_016999323.1

33. Acyl-CoA dehydrogenase (dodecanoyl-CoA) (ACOAD5f), EC 1.3.99.3
   Dodecanoyl-CoA (n-C12:0CoA) + FAD -> Trans-Dodec-2-enoyl-CoA + FADH2  (cytosol)

34. 3-hydroxyacyl-CoA dehydratase (3-hydroxydodecanoyl-CoA) (ECOAH5), EC 4.2.1.74
   (S)-3-Hydroxydodecanoyl-CoA <-> Trans-Dodec-2-enoyl-CoA + H2O  (cytosol)
   Genes: WP_017000996.1

35. 3-hydroxyacyl-CoA dehydrogenase (3-oxododecanoyl-CoA) (HACD5), EC 1.1.1.35
   3-Oxododecanoyl-CoA + H+ + NADH <-> (S)-3-Hydroxydodecanoyl-CoA + NAD+  (cytosol)
   Genes: WP_017000825.1 or WP_017000996.1

36. 3-hydroxyacyl-CoA dehydrogenase (3-oxooctadecanoyl-CoA), peroxisomal (HACD8), EC 1.1.1.35
   3-Oxooctadecanoyl-CoA + H+ + NADH <-> (S)-3-Hydroxyoctadecanoyl-CoA + NAD+  (cytosol)
   Genes: WP_017000825.1

Genes: WP_016998934.1, WP_016999626.1, WP_017000998.1, WP_016998527.1, WP_016998529.1, accD, accA, accC, accB, WP_016999322.1, WP_017000996.1, WP_017000522.1, WP_017000825.1, WP_016999323.1, ACNMOQ_RS11960, WP_017000114.1, WP_017001033.1, WP_017000115.1